# Cardiolipin Biosynthesis CL(20:4(5Z,8Z,11Z,14Z)/20:4(5Z,8Z,11Z,14Z)/22:6(4Z,7Z,10Z,13Z,16Z,19Z)/18:2(9Z,12Z)) (SMP0095203, PW096224)

Organism: Rattus norvegicus
Category: Metabolic

## Steps
1. NADH + Dihydroxyacetone phosphate + Hydrogen Ion => NAD + Glycerol 3-phosphate; catalyst: Glycerol-3-phosphate dehydrogenase [NAD(+)], cytoplasmic (Gpd1l)
2. Arachidonyl-CoA + Glycerol 3-phosphate => Coenzyme A + LPA(20:4(5Z,8Z,11Z,14Z)/0:0); catalyst: Glycerol-3-phosphate acyltransferase 2, mitochondrial (Gpat2)
3. LPA(20:4(5Z,8Z,11Z,14Z)/0:0) + Arachidonyl-CoA => Coenzyme A + PA(20:4(5Z,8Z,11Z,14Z)/20:4(5Z,8Z,11Z,14Z)); catalyst: 1-acylglycerol-3-phosphate O-acyltransferase 1
4. Transport: PA(20:4(5Z,8Z,11Z,14Z)/20:4(5Z,8Z,11Z,14Z)) [Mitochondrial Outer Membrane] => PA(20:4(5Z,8Z,11Z,14Z)/20:4(5Z,8Z,11Z,14Z)) [Mitochondrial Inner Membrane]
5. Cytidine triphosphate + PA(20:4(5Z,8Z,11Z,14Z)/20:4(5Z,8Z,11Z,14Z)) => Pyrophosphate + CDP-DG(20:4(5Z,8Z,11Z,14Z)/20:4(5Z,8Z,11Z,14Z)); catalyst: Phosphatidate cytidylyltransferase (Cds2); EC 2.7.7.41
6. CDP-DG(20:4(5Z,8Z,11Z,14Z)/20:4(5Z,8Z,11Z,14Z)) + Glycerol 3-phosphate => Cytidine monophosphate + PGP(20:4(5Z,8Z,11Z,14Z)/20:4(5Z,8Z,11Z,14Z)); catalyst: CDP-diacylglycerol--glycerol-3-phosphate 3-phosphatidyltransferase (Pgs1); EC 2.7.8.5
7. Water + PGP(20:4(5Z,8Z,11Z,14Z)/20:4(5Z,8Z,11Z,14Z)) => Phosphate + PG(20:4(5Z,8Z,11Z,14Z)/20:4(5Z,8Z,11Z,14Z)); catalyst: Phosphatidylglycerophosphatase and protein-tyrosine phosphatase 1 (Ptpmt1)
8. CDP-DG(22:6(4Z,7Z,10Z,13Z,16Z,19Z)/18:2(9Z,12Z)) + PG(20:4(5Z,8Z,11Z,14Z)/20:4(5Z,8Z,11Z,14Z)) => Cytidine monophosphate + CL(20:4(5Z,8Z,11Z,14Z)/20:4(5Z,8Z,11Z,14Z)/22:6(4Z,7Z,10Z,13Z,16Z,19Z)/18:2(9Z,12Z)); catalyst: Cardiolipin synthase (CMP-forming) (Crls1)

## Linked pathways
Glycolysis via Dihydroxyacetone phosphate

## Proteins
Phosphatidate cytidylyltransferase (Cds2, G3V8W2); Phosphatidylglycerophosphatase and protein-tyrosine phosphatase 1 (Ptpmt1, G3V7B6); CDP-diacylglycerol--glycerol-3-phosphate 3-phosphatidyltransferase (Pgs1, D4A5W8); Cardiolipin synthase (CMP-forming) (Crls1, Q5U2V5); Glycerol-3-phosphate dehydrogenase [NAD(+)] (Gpd1l, D3ZAP9); Glycerol-3-phosphate acyltransferase 2, mitochondrial (Gpat2, D3ZI76); 1-acylglycerol-3-phosphate O-acyltransferase 1

## Metabolites
Arachidonyl-CoA; CDP-DG(20:4(5Z,8Z,11Z,14Z)/20:4(5Z,8Z,11Z,14Z)); CDP-DG(22:6(4Z,7Z,10Z,13Z,16Z,19Z)/18:2(9Z,12Z)); CL(20:4(5Z,8Z,11Z,14Z)/20:4(5Z,8Z,11Z,14Z)/22:6(4Z,7Z,10Z,13Z,16Z,19Z)/18:2(9Z,12Z)); Coenzyme A; Cytidine monophosphate; Cytidine triphosphate; Dihydroxyacetone phosphate; Glycerol 3-phosphate; Hydrogen Ion; LPA(20:4(5Z,8Z,11Z,14Z)/0:0); NAD; NADH; PA(20:4(5Z,8Z,11Z,14Z)/20:4(5Z,8Z,11Z,14Z)); PG(20:4(5Z,8Z,11Z,14Z)/20:4(5Z,8Z,11Z,14Z)); PGP(20:4(5Z,8Z,11Z,14Z)/20:4(5Z,8Z,11Z,14Z)); Phosphate; Pyrophosphate; Water

## Summary
Cardiolipin (CL) is an important component of the inner mitochondrial membrane where it constitutes about 20% of the total lipid composition. It is essential for the optimal function of numerous enzymes that are involved in mitochondrial energy metabolism (Wikipedia). Cardiolipin biosynthesis occurs mainly in the mitochondria, but there also exists an alternative synthesis route for CDP-diacylglycerol that takes place in the endoplasmic reticulum. This second route may supplement this pathway. All membrane-localized enzymes are coloured dark green in the image. First, dihydroxyacetone phosphate (or glycerone phosphate) from glycolysis is used by the cytosolic enzyme glycerol-3-phosphate dehydrogenase [NAD(+)] to synthesize sn-glycerol 3-phosphate. Second, the mitochondrial outer membrane enzyme glycerol-3-phosphate acyltransferase esterifies an acyl-group to the sn-1 position of sn-glycerol 3-phosphate to form 1-acyl-sn-glycerol 3-phosphate (lysophosphatidic acid or LPA). Third, the enzyme 1-acyl-sn-glycerol-3-phosphate acyltransferase converts LPA into phosphatidic acid (PA or 1,2-diacyl-sn-glycerol 3-phosphate) by esterifying an acyl-group to the sn-2 position of the glycerol backbone. PA is then transferred to the inner mitochondrial membrane to continue cardiolipin synthesis. Fourth, magnesium-dependent phosphatidate cytidylyltransferase catalyzes the conversion of PA into CDP-diacylglycerol. Fifth, CDP-diacylglycerol--glycerol-3-phosphate 3-phosphatidyltransferase synthesizes phosphatidylglycerophosphate (PGP). Sixth, phosphatidylglycerophosphatase and protein-tyrosine phosphatase dephosphorylates PGP to form phosphatidylglycerol (PG). Last, cardiolipin synthase catalyzes the synthesis of cardiolipin by transferring a phosphatidyl group from a second CDP-diacylglycerol to PG. It requires a divalent metal cation cofactor.